Pentose and glucuronate interconversions in Caenorhabditis elegans
Subsystem of mergedModel (LewisLabUCSD/celegans_reconciliation), a genome-scale metabolic model of Caenorhabditis elegans. It holds 13 reactions and 80 genes.

1. UTP:alpha-D-glucose-1-phosphate uridylyltransferase
   D-Glucose 1-phosphate + H+ + UTP ⇌ Diphosphate + UDPglucose  (cytosol)
   Genes: D1005.2 [WBGene00016996] or rml-1 [WBGene00010665]
   Note: GENE_LIST: K08E3.5; D1005.2
Equation: [c] : g1p + h + utp = ppi + udpg

2. UDP-glucose:NAD+ 6-oxidoreductase
   H2O + 2 NAD+ + UDPglucose → 3 H+ + 2 NADH + UDP-D-glucuronate  (cytosol)
   Genes: sqv-4 [WBGene00005022]
   Note: GENE_LIST: sqv-4
Equation: [c] : h2o + (2) nad + udpg = (3) h + (2) nadh + udpglcur

3. UDPglucuronate beta-D-glucuronosyltransferase (acceptor-unspecific); beta-D-glucuronoside glucuronosohydrolase
   H2O + UDP-D-glucuronate → H+ + UDP + D-Glucuronate  (cytosol)
   Genes: (C03A7.13 [WBGene00015371] or C55H1.1 [WBGene00016959] or F10D2.8 [WBGene00017337] or F54C1.1 [WBGene00018789] or H10D18.6 [WBGene00019181] or ugt-67 [WBGene00019235] or K04A8.10 [WBGene00019379] or ugt-1 [WBGene00007072] or ugt-10 [WBGene00020594] or ugt-11 [WBGene00020593] or ugt-12 [WBGene00020592] or ugt-13 [WBGene00019232] or ugt-14 [WBGene00019233] or ugt-15 [WBGene00008097] or ugt-16 [WBGene00013901] or ugt-17 [WBGene00007422] or ugt-18 [WBGene00013900] or ugt-19 [WBGene00019515] or ugt-2 [WBGene00007073] or ugt-20 [WBGene00019516] or ugt-21 [WBGene00007885] or ugt-22 [WBGene00007455] or ugt-23 [WBGene00007650] or ugt-24 [WBGene00016762] or ugt-25 [WBGene00015692] or ugt-26 [WBGene00015695] or ugt-27 [WBGene00015694] or ugt-29 [WBGene00021709] or ugt-3 [WBGene00013903] or ugt-30 [WBGene00011340] or ugt-31 [WBGene00021464] or ugt-32 [WBGene00018543] or ugt-33 [WBGene00007946] or ugt-34 [WBGene00009255] or ugt-35 [WBGene00044286] or ugt-36 [WBGene00017315] or ugt-37 [WBGene00017332] or ugt-38 [WBGene00017333] or ugt-39 [WBGene00017329] or ugt-4 [WBGene00013905] or ugt-40 [WBGene00017331] or ugt-41 [WBGene00017336] or ugt-42 [WBGene00017959] or ugt-43 [WBGene00008485] or ugt-44 [WBGene00008486] or ugt-45 [WBGene00021372] or ugt-46 [WBGene00015141] or ugt-47 [WBGene00011006] or ugt-48 [WBGene00015965] or ugt-49 [WBGene00007070] or ugt-5 [WBGene00013906] or ugt-50 [WBGene00011564] or ugt-51 [WBGene00015369] or ugt-52 [WBGene00018931] or ugt-53 [WBGene00020182] or ugt-54 [WBGene00012013] or ugt-55 [WBGene00011452] or ugt-56 [WBGene00011453] or ugt-58 [WBGene00009450] or ugt-59 [WBGene00011238] or ugt-6 [WBGene00013904] or ugt-60 [WBGene00007402] or ugt-61 [WBGene00018206] or ugt-62 [WBGene00010904] or ugt-63 [WBGene00015449] or ugt-64 [WBGene00015577] or ugt-65 [WBGene00008583] or ugt-7 [WBGene00015739] or ugt-8 [WBGene00019234] or ugt-9 [WBGene00020587]) and (Y105E8B.9 [WBGene00013693])
   Note: GENE_LIST: C03A7.13; C55H1.1; K04A8.10; ugt-54; ugt-8; ugt-9; ugt-6; ugt-7; ugt-4; ugt-5; ugt-2; ugt-3; ugt-14; ugt-1; ugt-61; ugt-60; ugt-49; ugt-48; ugt-65; ugt-64; ugt-19; H23N18.4; ugt-42; ugt-41; ugt-40; ugt-47; ugt-46; ugt-45; ugt-44; ugt-29; ugt-25; ugt-24; ugt-27; ugt-26; ugt-21; ugt-20; ugt-23; ugt-22; F54C1.1; F10D2.12; ugt-63; ugt-10; ugt-62; ugt-11; ugt-12; ugt-17; ugt-13; ugt-58; ugt-59; H10D18.6; ugt-55; ugt-56; ugt-15; ugt-50; ugt-51; ugt-52; ugt-53; ugt-18; ugt-43; ugt-16; ugt-38; ugt-39; ugt-36; ugt-37; ugt-34; ugt-35; ugt-32; ugt-33; ugt-30; ugt-31; Y105E8B.9
Equation: [c] : 

4. gulonate dehydrogenase, endoplasmic reticulum
   H+ + NADPH + D-Glucuronate ⇌ NADP+ + L-Gulonate  (cytosol)
   Genes: unknown gene
   Note: GENE_LIST:
Equation: [c] : glcur + h + nadph = guln + nadp

5. L-Gulonate:NAD+ 3-oxidoreductase
   NAD+ + L-Gulonate ⇌ H+ + NADH + 3-Dehydro-L-gulonate  (cytosol)
   Genes: Y71F9B.9 [WBGene00022130]
   Note: GENE_LIST: Y71F9B.9
Equation: [c] : guln + nad = 3dhguln + h + nadh

6. dehydro-L-gulonate decarboxylase
   H+ + 3-Dehydro-L-gulonate → CO2 + L-Xylulose  (cytosol)
   Genes: unknown gene
   Note: GENE_LIST:
Equation: [c] : 3dhguln + h = co2 + xylu-L

7. Xylitol:NADP+ 4-oxidoreductase (L-xylulose-forming)
   H+ + NADPH + L-Xylulose ⇌ NADP+ + Xylitol  (cytosol)
   Genes: dhs-21 [WBGene00000984]
   Note: GENE_LIST: dhs-21
Equation: [c] : h + nadph + xylu-L = nadp + xylt

8. xylitol:NADP+ oxidoreductase
   H+ + NADPH + D-Xylose ⇌ NADP+ + Xylitol  (cytosol)
   Genes: Y39G8B.1 [WBGene00012722]
   Note: GENE_LIST: Y39G8B.1
Equation: [c] : h + nadph + xyl-D = nadp + xylt

9. xylitol dehydrogenase (D-xyulose-forming)
   NAD+ + Xylitol ⇌ H+ + NADH + D-Xylulose  (cytosol)
   Genes: R04B5.5 [WBGene00011003] or R04B5.6 [WBGene00011004]
   Note: GENE_LIST: R04B5.5; R04B5.6
Equation: [c] : nad + xylt = h + nadh + xylu-D

10. ATP:D-xylulose 5-phosphotransferase
   ATP + D-Xylulose → ADP + H+ + D-Xylulose 5-phosphate  (cytosol)
   Genes: R08D7.7 [WBGene00011147]
   Note: GENE_LIST: R08D7.7
Equation: [c] : atp + xylu-D = adp + h + xu5p-D

11. L-arabinitol 4-dehydrogenase
   NAD+ + L-Arabinitol ⇌ H+ + NADH + L-Xylulose  (cytosol)
   Genes: unknown gene
   Note: GENE_LIST:
Equation: [c] : abt + nad = h + nadh + xylu-L

12. L-Arabitol:NAD+ 1-oxidoreductase
   H+ + NADH + L-Arabinose ⇌ NAD+ + L-Arabinitol  (cytosol)
   Genes: Y39G8B.1 [WBGene00012722]
   Note: GENE_LIST: Y39G8B.1
Equation: [c] : arab-L + h + nadh = abt + nad

13. L-Arabitol:NADP+ 1-oxidoreductase
   H+ + NADPH + L-Arabinose ⇌ NADP+ + L-Arabinitol  (cytosol)
   Genes: Y39G8B.1 [WBGene00012722]
   Note: GENE_LIST: Y39G8B.1
Equation: [c] : arab-L + h + nadph = abt + nadp

Genes: D1005.2, rml-1, sqv-4, C03A7.13, C55H1.1, F10D2.8, F54C1.1, H10D18.6, ugt-67, K04A8.10, ugt-1, ugt-10, ugt-11, ugt-12, ugt-13, ugt-14, ugt-15, ugt-16, ugt-17, ugt-18, ugt-19, ugt-2, ugt-20, ugt-21, ugt-22, ugt-23, ugt-24, ugt-25, ugt-26, ugt-27, ugt-29, ugt-3, ugt-30, ugt-31, ugt-32, ugt-33, ugt-34, ugt-35, ugt-36, ugt-37, ugt-38, ugt-39, ugt-4, ugt-40, ugt-41, ugt-42, ugt-43, ugt-44, ugt-45, ugt-46, ugt-47, ugt-48, ugt-49, ugt-5, ugt-50, ugt-51, ugt-52, ugt-53, ugt-54, ugt-55, ugt-56, ugt-58, ugt-59, ugt-6, ugt-60, ugt-61, ugt-62, ugt-63, ugt-64, ugt-65, ugt-7, ugt-8, ugt-9, Y105E8B.9, dhs-21, Y39G8B.1, R08D7.7, Y71F9B.9, R04B5.5, R04B5.6